Glutathione metabolism in Erysipelotrichaceae bacterium I46
Subsystem of AGORA2 Erysipelotrichaceae bacterium I46, a genome-scale metabolic model of Erysipelotrichaceae bacterium I46, version 2.01. It holds 4 reactions and 9 genes.

- L-3-Cyanoalanine + L-glutamate + H+ <-> gamma-Glutamyl-beta-cyanoalanine + H2O in the cytosol. (5-Glutamyl)-peptide:amino-acid 5-glutamyltransferase (EC 2.3.2.2), encoded by A4V01_RS00795.
- L-3-Cyanoalanine + L-glutamate + 2 H+ -> gamma-Glutamyl-3-aminopropiononitrile + CO2 + H2O in the cytosol. (5-Glutamyl)-peptide:amino-acid 5-glutamyltransferase (EC 2.3.2.2), encoded by A4V01_RS00795.
- L-cysteinylglycine + H2O -> L-cysteine + Glycine in the cytosol. Alanyl Aminopeptidase (Cys-Gly) (EC 3.4.11.1, 3.4.11.2, 3.4.11.23, 3.4.13.-, 3.4.13.18), encoded by (A4V01_RS05545 or A4V01_RS00590) or A4V01_RS00545 or (A4V01_RS04570 or A4V01_RS15950) or A4V01_RS16090 or A4V01_RS18055 or (A4V01_RS02770 or A4V01_RS18055).
- L-cysteinylglycine + L-glutamate -> Reduced glutathione + H2O in the cytosol. Gamma-glutamyltransferase (EC 2.3.2.2), encoded by A4V01_RS00795.